One subsystem of AAA278O22 (joshamilton/Hamilton_acI_2017), a genome-scale metabolic model of an organism or community that the file does not name: 4 reactions and 4 genes.
The model file names no subsystems; reactions are grouped by the subsystem or pathway that their identifiers have in BiGG, VMH, KEGG or MetaCyc, so a group may be only a fragment of its pathway.

1. (S)-4-Amino-5-oxopentanoate 4,5-aminomutase, EC 5.4.3.8
   5-Aminolevulinate <-> L-Glutamate1-semialdehyde  (cytosol)
   Genes: AAA278O22_CDS_1403

2. Heme O synthase, EC 2.5.1.-
   Heme + Farnesyldiphosphate <-> hemeO  (cytosol)
   Genes: AAA278O22_CDS_1477

3. L-Glutamate:tRNA(Glu) ligase (AMP-forming), EC 6.1.1.17, 6.1.1.24
   L-Glutamate + tRNA-Glu -> L-Glutamyl-tRNA-Glu  (cytosol)
   Genes: AAA278O22_CDS_1796

4. Coproporphyrinogen:oxygen oxidoreductase(decarboxylating), EC 1.3.3.3
   CoproporphyrinogenIII <-> ProtoporphyrinogenIX  (cytosol)
   Genes: AAA278O22_CDS_1805

Subsystem: Porphyrin and chlorophyll metabolism